Drug metabolism - other enzymes in Bacteroides stercoris
Subsystem of 46506.2062 (emmamglass/PATHGENN), a genome-scale metabolic model of Bacteroides stercoris. It holds 9 reactions and 11 genes.
The model file names no subsystems; reactions are grouped by the subsystem or pathway that their identifiers have in BiGG, VMH, KEGG or MetaCyc, so a group may be only a fragment of its pathway.
Gene identifiers with a prefix, such as bun:Bun01g_16810, appear to be sequence matches in KEGG and can belong to other species.

1. 6-Methylthiopurine 5'-Monophosphate Ribonucleotide:Diphosphate Phospho-D-Ribosyltransferase, EC 2.4.2.8
   PRPP + 6-Methylmercaptopurine ⇌ 6-Methylthioinosine-5'-monophosphate + PPi + H+  (cytosol)
   Genes: bun:Bun01g_16810

2. 6-Thioinosine 5'-Monophosphate:Diphosphate Phospho-D-Ribosyltransferase, EC 2.4.2.8
   Mercaptopurine + PRPP ⇌ 6-Thioinosine 5'-monophosphate + PPi + H+  (cytosol)
   Genes: bun:Bun01g_16810

3. 6-thioinosine 5'-monophosphate:NAD+ oxidoreductase, EC 1.1.1.205
   H2O + NAD + 6-Thioinosine 5'-monophosphate ⇌ 6-Thioxanthine 5'-monophosphate + NADH + H+  (cytosol)
   Genes: bhf:C3V43_14295 or gvg:HMPREF0421_20943 or moi:MOVS_07315 or mig:Metig_1011

4. 6-Thioxanthine 5'-Monophosphate:L-Glutamine Amido-Ligase (Amp-Forming), EC 6.3.5.2
   H2O + ATP + L-Glutamine + 6-Thioxanthine 5'-monophosphate ⇌ 6-Thioguanosine monophosphate + PPi + AMP + L-Glutamate + 3 H+  (cytosol)
   Genes: bcel:BcellWH2_04209

5. 6-Thioguanosine Monophosphate:Diphosphate Phospho-D-Ribosyltransferase, EC 2.4.2.8
   Thioguanine + PRPP ⇌ 6-Thioguanosine monophosphate + PPi + H+  (cytosol)
   Genes: bun:Bun01g_16810

6. ATP:5-fluorodeoxyuridine 5'-phosphotransferase, EC 2.7.1.21
   Floxuridine + ATP ⇌ 5-Fluorodeoxyuridine monophosphate + ADP + H+  (cytosol)
   Genes: bhl:Bache_1176

7. 5-fluorouridine:phosphate alpha-D-ribosyltransferase, EC 2.4.2.3
   5-FU + Ribose 1-phosphate → 5-Fluorouridine + Phosphate  (cytosol)
   Genes: bhl:Bache_1651

8. ATP:5-fluorouridine 5'-phosphotransferase, EC 2.7.1.48
   5-Fluorouridine + ATP ⇌ 5-Fluorouridine monophosphate + ADP + H+  (cytosol)
   Genes: bhl:Bache_0960 or bis:DXK01_020135

9. 5'-deoxy-5-fluorocytidine aminohydrolase, EC 3.5.4.5
   5'-Deoxy-5-fluorocytidine + H2O + H+ ⇌ Doxifluridine + NH3  (cytosol)
   Genes: bun:Bun01g_30310

Genes: bun:Bun01g_16810, bhf:C3V43_14295, gvg:HMPREF0421_20943, moi:MOVS_07315, mig:Metig_1011, bhl:Bache_1176, bhl:Bache_0960, bis:DXK01_020135, bhl:Bache_1651, bun:Bun01g_30310, bcel:BcellWH2_04209